Metabolic pathways - Cronobacter sakazakii ATCC 29544 (part 7 of 9)
KEGG pathway csj01100
Organism: Cronobacter sakazakii ATCC 29544 (Prokaryotes > Bacteria > Enterobacteria > Cronobacter)
The steps and any description are KEGG's general ones. This genome's genes are matched to them by orthology.

Further reactions:
  Mandelonitrile <=> Prunasin. Prunasin + H2O <=> Mandelonitrile + D-Glucose (R02558, EC 3.2.1.21). Catalysed by beta-glucosidase: CSK29544_02430.
  Prunasin <=> Amygdalin. Prunasin + D-Glucose <=> Amygdalin + H2O (R02985, EC 3.2.1.21). Catalysed by beta-glucosidase: CSK29544_02430.
  Quercetin <=> Isoquercitrin. Isoquercitrin + H2O <=> Quercetin + beta-D-Glucose (R13065, EC 3.2.1.21). Catalysed by beta-glucosidase: CSK29544_02430.
  4-Coumaryl alcohol <=> p-Hydroxyphenyl lignin (R04007, EC 1.11.1.21). Catalysed by catalase-peroxidase: CSK29544_01642.
  Coniferyl alcohol <=> Guaiacyl lignin (R02596, EC 1.11.1.21). Catalysed by catalase-peroxidase: CSK29544_01642.
  Sinapyl alcohol <=> Syringyl lignin (R03919, EC 1.11.1.21). Catalysed by catalase-peroxidase: CSK29544_01642.
  Itaconate <=> Itaconyl-CoA. ATP + Itaconate + CoA <=> ADP + Orthophosphate + Itaconyl-CoA (R02404, EC 6.2.1.5). Catalysed by succinyl-CoA synthetase alpha subunit: CSK29544_03914; succinyl-CoA synthetase beta subunit: CSK29544_03915.
  Glycerone phosphate <=> Methylglyoxal. Glycerone phosphate <=> Methylglyoxal + Orthophosphate (R01016, EC 4.2.3.3). Catalysed by methylglyoxal synthase: CSK29544_03693.
  2-Deoxy-5-keto-D-gluconic acid 6-phosphate <=> 2-Deoxy-5-keto-D-gluconic acid. 2-Deoxy-5-keto-D-gluconic acid + ATP <=> 2-Deoxy-5-keto-D-gluconic acid 6-phosphate + ADP (R05661, EC 2.7.1.92). Catalysed by 5-dehydro-2-deoxygluconokinase: CSK29544_04263.
  D-Ribulose 5-phosphate <=> D-Ribulose. ATP + D-Ribulose <=> ADP + D-Ribulose 5-phosphate (R01526, EC 2.7.1.16). Catalysed by L-ribulokinase: CSK29544_00209.
  GTP <=> GMP. GTP + H2O <=> GMP + Diphosphate (R00426, EC 3.6.1.9). Catalysed by nucleoside triphosphate diphosphatase: CSK29544_01770.
  GTP <=> Guanosine 3'-diphosphate 5'-triphosphate. ATP + GTP <=> AMP + Guanosine 3'-diphosphate 5'-triphosphate (R00429, EC 2.7.6.5). Catalysed by GTP pyrophosphokinase: CSK29544_01769; GTP diphosphokinase / guanosine-3',5'-bis(diphosphate) 3'-diphosphatase: CSK29544_01007.
  Guanosine 3'-diphosphate 5'-triphosphate <=> Guanosine 3',5'-bis(diphosphate). Guanosine 3'-diphosphate 5'-triphosphate + H2O <=> Guanosine 3',5'-bis(diphosphate) + Orthophosphate (R03409, EC 3.6.1.11, 3.6.1.40). Catalysed by exopolyphosphatase / guanosine-5'-triphosphate,3'-diphosphate pyrophosphatase: CSK29544_00736, CSK29544_01968.
  Guanosine 3',5'-bis(diphosphate) <=> GDP. Guanosine 3',5'-bis(diphosphate) + H2O <=> GDP + Diphosphate (R00336, EC 3.1.7.2). Catalysed by GTP diphosphokinase / guanosine-3',5'-bis(diphosphate) 3'-diphosphatase: CSK29544_01007.
  GDP <=> GTP. GTP + Pyruvate <=> GDP + Phosphoenolpyruvate (R00430, EC 2.7.1.40). Catalysed by pyruvate kinase: CSK29544_02696, CSK29544_03378.
  GTP <=> 3',5'-Cyclic GMP. GTP <=> 3',5'-Cyclic GMP + Diphosphate (R00434, EC 4.6.1.1). Catalysed by adenylate cyclase, class 1: CSK29544_00714.
  GMP <=> Guanosine. ATP + Guanosine <=> ADP + GMP (R01228, EC 2.7.1.73). Catalysed by inosine kinase: CSK29544_04072.
  Guanine <=> GMP. GMP + Diphosphate <=> Guanine + 5-Phospho-alpha-D-ribose 1-diphosphate (R01229, EC 2.4.2.22, 2.4.2.8). Catalysed by hypoxanthine phosphoribosyltransferase: CSK29544_00131; xanthine phosphoribosyltransferase: CSK29544_00048.
  Xanthine <=> Xanthosine 5'-phosphate. Xanthosine 5'-phosphate + Diphosphate <=> Xanthine + 5-Phospho-alpha-D-ribose 1-diphosphate (R02142, EC 2.4.2.22, 2.4.2.8). Catalysed by hypoxanthine phosphoribosyltransferase: CSK29544_00131; xanthine phosphoribosyltransferase: CSK29544_00048.
  Xanthosine 5'-phosphate <=> Xanthosine. Xanthosine 5'-phosphate + H2O <=> Xanthosine + Orthophosphate (R02719, EC 3.1.3.5). Catalysed by 5'-nucleotidase: CSK29544_03960; 5'/3'-nucleotidase: CSK29544_01793; 5'-nucleotidase / UDP-sugar diphosphatase: CSK29544_04069.
  Xanthosine <=> Xanthine. Xanthosine + Orthophosphate <=> Xanthine + alpha-D-Ribose 1-phosphate (R02297, EC 2.4.2.1). Catalysed by purine-nucleoside phosphorylase: CSK29544_00303; purine/pyrimidine-nucleoside phosphorylase: CSK29544_04185.
  dGTP <=> dGMP. dGTP + H2O <=> dGMP + Diphosphate (R01855, EC 3.6.1.-). Catalysed by XTP/dITP diphosphohydrolase: CSK29544_01650.
  dGTP <=> Deoxyguanosine. dGTP + H2O <=> Deoxyguanosine + Triphosphate (R01856, EC 3.1.5.1). Catalysed by dGTPase: CSK29544_00105.
  Deoxyguanosine <=> dGMP. dGMP + H2O <=> Deoxyguanosine + Orthophosphate (R01968, EC 3.1.3.5, 3.1.3.89). Catalysed by 5'-nucleotidase: CSK29544_03960; 5'/3'-nucleotidase: CSK29544_01793; 5'-deoxynucleotidase: CSK29544_02236; 5'-nucleotidase / UDP-sugar diphosphatase: CSK29544_04069.
  Deoxyguanosine <=> Guanine. Deoxyguanosine + Orthophosphate <=> Guanine + 2-Deoxy-D-ribose 1-phosphate (R01969, EC 2.4.2.1). Catalysed by purine-nucleoside phosphorylase: CSK29544_00303.
  GTP <=> dGTP. GTP + Formate <=> dGTP + CO2 + H2O (R11633, EC 1.1.98.6). Catalysed by ribonucleoside-triphosphate reductase (formate): CSK29544_01532.
  Dihydrofolate <=> Folate. Dihydrofolate + NAD+ <=> Folate + NADH + H+ (R02235, EC 1.5.1.3). Catalysed by dihydrofolate reductase: CSK29544_00222.
  Folate <=> Tetrahydrofolate. Tetrahydrofolate + 2 NAD+ <=> Folate + 2 NADH + 2 H+ (R00937, EC 1.5.1.3). Catalysed by dihydrofolate reductase: CSK29544_00222.
  Tetrahydrofolate <=> 10-Formyltetrahydrofolate. 10-Formyltetrahydrofolate + H2O <=> Formate + Tetrahydrofolate (R00944, EC 3.5.1.10). Catalysed by formyltetrahydrofolate deformylase: CSK29544_02829.
  Folinic acid <=> 5,10-Methenyltetrahydrofolate. ATP + Folinic acid + H+ <=> ADP + Orthophosphate + 5,10-Methenyltetrahydrofolate (R02301, EC 6.3.3.2). Catalysed by 5-formyltetrahydrofolate cyclo-ligase: CSK29544_01680.
  Tetrahydrofolate <=> 10-Formyltetrahydrofolate. L-Methionyl-tRNA + 10-Formyltetrahydrofolate <=> Tetrahydrofolate + N-Formylmethionyl-tRNA (R03940, EC 2.1.2.9). Catalysed by methionyl-tRNA formyltransferase: CSK29544_01323.
  Tetrahydrofolate <=> 5,10-Methenyltetrahydrofolate. 5'-Phosphoribosylglycinamide + 5,10-Methenyltetrahydrofolate + H2O <=> 5'-Phosphoribosyl-N-formylglycinamide + Tetrahydrofolate (R04326, EC 2.1.2.2). Catalysed by phosphoribosylglycinamide formyltransferase 1: CSK29544_01970.
  Folate <=> Tetrahydrofolate. Tetrahydrofolate + 2 NADP+ <=> Folate + 2 NADPH + 2 H+ (R00940, EC 1.5.1.3). Catalysed by dihydrofolate reductase: CSK29544_00222.
  Dihydrofolate <=> Folate. Dihydrofolate + NADP+ <=> Folate + NADPH + H+ (R02236, EC 1.5.1.3). Catalysed by dihydrofolate reductase: CSK29544_00222.
  Thiosulfate <=> Sulfite. Thiosulfate + Cyanide ion <=> Sulfite + Thiocyanate (R01931, EC 2.8.1.1). Catalysed by thiosulfate/3-mercaptopyruvate sulfurtransferase: CSK29544_01944; thiosulfate sulfurtransferase: CSK29544_01206.
  P1,P4-Bis(5'-adenosyl)tetraphosphate <=> ADP. P1,P4-Bis(5'-adenosyl)tetraphosphate + H2O <=> 2 ADP (R00125, EC 3.6.1.41). Catalysed by bis(5'-nucleosyl)-tetraphosphatase (symmetrical): CSK29544_00221.
  AMP <=> Adenine. AMP + H2O <=> Adenine + D-Ribose 5-phosphate (R00182, EC 3.2.2.4). Catalysed by AMP nucleosidase: CSK29544_02539; pyrimidine/purine-5'-nucleotide nucleosidase: CSK29544_01761.
  Adenosine <=> Adenine. Adenosine + Orthophosphate <=> Adenine + alpha-D-Ribose 1-phosphate (R01561, EC 2.4.2.1). Catalysed by purine-nucleoside phosphorylase: CSK29544_00303; purine-nucleoside/S-methyl-5'-thioadenosine phosphorylase / adenosine deaminase: CSK29544_01878; purine/pyrimidine-nucleoside phosphorylase: CSK29544_04185.
  AMP <=> Adenine. AMP + Diphosphate <=> Adenine + 5-Phospho-alpha-D-ribose 1-diphosphate (R00190, EC 2.4.2.7). Catalysed by adenine phosphoribosyltransferase: CSK29544_04087.
  ATP <=> AMP. ATP + H2O <=> AMP + Diphosphate (R00087, EC 3.6.1.9). Catalysed by nucleoside triphosphate diphosphatase: CSK29544_01770.
  ATP <=> 3',5'-Cyclic AMP. ATP <=> 3',5'-Cyclic AMP + Diphosphate (R00089, EC 4.6.1.1). Catalysed by adenylate cyclase, class 1: CSK29544_00714.
  3',5'-Cyclic AMP <=> AMP. 3',5'-Cyclic AMP + H2O <=> AMP (R00191, EC 3.1.4.53). Catalysed by 3',5'-cyclic-AMP phosphodiesterase: CSK29544_01639.
  dATP <=> dADP. dATP + Pyruvate <=> dADP + Phosphoenolpyruvate (R01138, EC 2.7.1.40). Catalysed by pyruvate kinase: CSK29544_02696, CSK29544_03378.
  dADP <=> dAMP. ATP + dAMP <=> ADP + dADP (R01547, EC 2.7.4.3). Catalysed by adenylate kinase: CSK29544_04077.
  dAMP <=> Deoxyadenosine. dAMP + H2O <=> Deoxyadenosine + Orthophosphate (R02088, EC 3.1.3.5, 3.1.3.89). Catalysed by 5'-nucleotidase: CSK29544_03960; 5'/3'-nucleotidase: CSK29544_01793; 5'-deoxynucleotidase: CSK29544_02236; 5'-nucleotidase / UDP-sugar diphosphatase: CSK29544_04069.
  Deoxyadenosine <=> Deoxyinosine. Deoxyadenosine + H2O <=> Deoxyinosine + Ammonia (R02556, EC 3.5.4.4). Catalysed by adenosine deaminase: CSK29544_03266.
  Deoxyadenosine <=> Adenine. Deoxyadenosine + Orthophosphate <=> Adenine + 2-Deoxy-D-ribose 1-phosphate (R02557, EC 2.4.2.1). Catalysed by purine-nucleoside phosphorylase: CSK29544_00303.
  ATP <=> dATP. ATP + Formate <=> dATP + CO2 + H2O (R11634, EC 1.1.98.6). Catalysed by ribonucleoside-triphosphate reductase (formate): CSK29544_01532.
  Methanesulfonic acid <=> Sulfite. Methanesulfonic acid + Reduced FMN + Oxygen <=> FMN + Sulfite + H2O + Formaldehyde (R10206, EC 1.14.14.34, 1.14.14.5). Catalysed by FMN reductase: CSK29544_03712; alkanesulfonate monooxygenase: CSK29544_03714.
  Dimethyl sulfide <=> Dimethyl sulfoxide. Dimethyl sulfide + Menaquinone + H2O <=> Dimethyl sulfoxide + Menaquinol (R09501, EC 1.8.5.3). Catalysed by anaerobic dimethyl sulfoxide reductase subunit A: CSK29544_03060; anaerobic dimethyl sulfoxide reductase subunit B: CSK29544_03059.
  L-Methionine <=> L-Methionine S-oxide. L-Methionine + Thioredoxin disulfide + H2O <=> L-Methionine S-oxide + Thioredoxin (R02025, EC 1.8.4.14). Catalysed by L-methionine (R)-S-oxide reductase: CSK29544_02723.
  Cob(I)yrinate a,c diamide <=> Adenosyl cobyrinate a,c diamide. Cob(I)yrinate a,c diamide + ATP <=> Adenosyl cobyrinate a,c diamide + Triphosphate (R05220, EC 2.5.1.17). Catalysed by cob(I)alamin adenosyltransferase: CSK29544_02865.
  1-(5'-Phosphoribosyl)-5-amino-4-imidazolecarboxamide <=> 5-Amino-4-imidazolecarboxyamide. 1-(5'-Phosphoribosyl)-5-amino-4-imidazolecarboxamide + Diphosphate <=> 5-Amino-4-imidazolecarboxyamide + 5-Phospho-alpha-D-ribose 1-diphosphate (R04378, EC 2.4.2.7). Catalysed by adenine phosphoribosyltransferase: CSK29544_04087.
  IMP <=> Inosine. ATP + Inosine <=> ADP + IMP (R01131, EC 2.7.1.73). Catalysed by inosine kinase: CSK29544_04072.
  Hypoxanthine <=> Deoxyinosine. Deoxyinosine + Orthophosphate <=> Hypoxanthine + 2-Deoxy-D-ribose 1-phosphate (R02748, EC 2.4.2.1). Catalysed by purine-nucleoside phosphorylase: CSK29544_00303.
  IMP <=> Hypoxanthine. IMP + Diphosphate <=> Hypoxanthine + 5-Phospho-alpha-D-ribose 1-diphosphate (R01132, EC 2.4.2.8). Catalysed by hypoxanthine phosphoribosyltransferase: CSK29544_00131.
  IMP <=> GMP. IMP + Ammonia + NADP+ <=> GMP + NADPH + H+ (R01134, EC 1.7.1.7). Catalysed by GMP reductase: CSK29544_00167.
  Dimethylallyl diphosphate <=> tRNA containing 6-isopentenyladenosine. Dimethylallyl diphosphate + tRNA adenine <=> Diphosphate + tRNA containing 6-isopentenyladenosine (R01122, EC 2.5.1.75). Catalysed by tRNA dimethylallyltransferase: CSK29544_01452.
  3-Methyl-2-oxobutanoic acid <=> L-Valine. L-Valine + Pyruvate <=> 3-Methyl-2-oxobutanoic acid + L-Alanine (R01215, EC 2.6.1.66). Catalysed by valine--pyruvate aminotransferase: CSK29544_01077; alanine-synthesizing transaminase: CSK29544_02237.
  2-Oxobutanoate <=> Propanoyl-CoA. 2-Oxobutanoate + CoA <=> Propanoyl-CoA + Formate (R06987, EC 2.3.1.54). Catalysed by formate C-acetyltransferase: CSK29544_03748.
  alpha-D-Glucose <=> D-Fructose (R00878, EC 5.3.1.5). Catalysed by xylose isomerase: CSK29544_01084.
  D-Fructose <=> D-Fructose 6-phosphate. ATP + D-Fructose <=> ADP + D-Fructose 6-phosphate (R00760, EC 2.7.1.4). Catalysed by fructokinase: CSK29544_00508, CSK29544_04183.
  D-Fructose 1-phosphate <=> Glycerone phosphate. D-Fructose 1-phosphate <=> Glycerone phosphate + D-Glyceraldehyde (R02568, EC 4.1.2.13). Catalysed by fructose-bisphosphate aldolase, class II: CSK29544_01673; fructose-bisphosphate aldolase, class I: CSK29544_02457.
  D-Fructose 1-phosphate <=> D-Fructose 1,6-bisphosphate. ATP + D-Fructose 1-phosphate <=> ADP + D-Fructose 1,6-bisphosphate (R13203, EC 2.7.1.56). Catalysed by 1-phosphofructokinase: CSK29544_02399.
  D-Mannose <=> D-Mannose 6-phosphate. Protein N(pi)-phospho-L-histidine + D-Mannose <=> Protein histidine + D-Mannose 6-phosphate (R02630, EC 2.7.1.191). Catalysed by mannose PTS system EIIAB component: CSK29544_02739; mannose PTS system EIIC component: CSK29544_02738; mannose PTS system EIID component: CSK29544_02737.
  D-Fructose <=> D-Fructose 1-phosphate. Protein N(pi)-phospho-L-histidine + D-Fructose <=> Protein histidine + D-Fructose 1-phosphate (R03232, EC 2.7.1.202). Catalysed by fructose PTS system EIIBC or EIIC component: CSK29544_00236, CSK29544_02400.
  alpha-D-Glucose <=> beta-D-Glucose (R01602, EC 5.1.3.3). Catalysed by aldose 1-epimerase: CSK29544_00984, CSK29544_03891.
  beta-D-Glucose <=> beta-D-Glucose 6-phosphate. ATP + beta-D-Glucose <=> ADP + beta-D-Glucose 6-phosphate (R01600, EC 2.7.1.2). Catalysed by glucokinase: CSK29544_02058.
  alpha-D-Glucose 6-phosphate <=> alpha-D-Glucose. Protein N(pi)-phospho-L-histidine + D-Glucose <=> Protein histidine + alpha-D-Glucose 6-phosphate (R02738, EC 2.7.1.199). Catalysed by sugar PTS system EIIA component: CSK29544_02037; glucose PTS system EIICB or EIICBA component: CSK29544_03592; maltose/glucose PTS system EIICB component: CSK29544_01775, CSK29544_01946, CSK29544_03250, CSK29544_03264; glucose PTS system EIICBA or EIICB component: CSK29544_04045.
  CTP <=> CMP. CTP + H2O <=> CMP + Diphosphate (R00515, EC 3.6.1.65, 3.6.1.9, 3.6.1.-). Catalysed by nucleoside triphosphate diphosphatase: CSK29544_01770; nucleoside triphosphate pyrophosphatase: CSK29544_00612; (d)CTP diphosphatase: CSK29544_03445.
  CMP <=> Cytosine. CMP + H2O <=> Cytosine + D-Ribose 5-phosphate (R00510, EC 3.2.2.10). Catalysed by pyrimidine/purine-5'-nucleotide nucleosidase: CSK29544_01761.
  CMP <=> Cytidine. CMP + H2O <=> Cytidine + Orthophosphate (R00511, EC 3.1.3.5, 3.1.3.-). Catalysed by 5'-nucleotidase: CSK29544_03960; 5'/3'-nucleotidase: CSK29544_01793; pyrimidine 5'-nucleotidase: CSK29544_00312; 5'-nucleotidase / UDP-sugar diphosphatase: CSK29544_04069.
  Cytidine <=> Uridine. Cytidine + H2O <=> Uridine + Ammonia (R01878, EC 3.5.4.5). Catalysed by cytidine deaminase: CSK29544_02416.
  Uridine <=> Uracil. Uridine + H2O <=> Uracil + D-Ribose (R01080, EC 3.2.2.3, 3.2.2.8). Catalysed by non-specific riboncleoside hydrolase: CSK29544_00241.
  Uracil <=> Cytosine. Cytosine + H2O <=> Uracil + Ammonia (R00974, EC 3.5.4.1). Catalysed by cytosine/creatinine deaminase: CSK29544_00335.
  Cytidine <=> Cytosine. Cytidine + H2O <=> Cytosine + D-Ribose (R02137, EC 3.2.2.8). Catalysed by non-specific riboncleoside hydrolase: CSK29544_00241.
  Cytidine <=> Cytosine. Cytidine + Orthophosphate <=> Cytosine + alpha-D-Ribose 1-phosphate (R02296, EC 2.4.2.2). Catalysed by purine/pyrimidine-nucleoside phosphorylase: CSK29544_04185.
  CMP <=> Cytidine. ATP + Cytidine <=> ADP + CMP (R00513, EC 2.7.1.48). Catalysed by uridine kinase: CSK29544_02471.
  CMP <=> Cytidine. UTP + Cytidine <=> UDP + CMP (R00516). Catalysed by uridine kinase: CSK29544_02471.
  CMP <=> Cytidine. GTP + Cytidine <=> GDP + CMP (R00517, EC 2.7.1.48). Catalysed by uridine kinase: CSK29544_02471.
  CMP <=> Cytidine. dATP + Cytidine <=> dADP + CMP (R01548). Catalysed by uridine kinase: CSK29544_02471.
  CMP <=> Cytidine. dGTP + Cytidine <=> dGDP + CMP (R02091). Catalysed by uridine kinase: CSK29544_02471.
  CMP <=> Cytidine. dCTP + Cytidine <=> dCDP + CMP (R02371). Catalysed by uridine kinase: CSK29544_02471.
  CMP <=> Cytidine. dUTP + Cytidine <=> dUDP + CMP (R02372). Catalysed by uridine kinase: CSK29544_02471.
  CDP <=> CMP. ATP + CMP <=> ADP + CDP (R00512, EC 2.7.4.25). Catalysed by CMP/dCMP kinase: CSK29544_03742.
  dCTP <=> dCMP. dCTP + H2O <=> dCMP + Diphosphate (R01668, EC 3.6.1.65). Catalysed by (d)CTP diphosphatase: CSK29544_03445.
  dCTP <=> dUTP. dCTP + H2O <=> dUTP + Ammonia (R02325, EC 3.5.4.13). Catalysed by dCTP deaminase: CSK29544_02472.
  dUDP <=> dUMP. ATP + dUMP <=> ADP + dUDP (R02098, EC 2.7.4.9). Catalysed by dTMP kinase: CSK29544_03595.
  dUTP <=> UTP. UTP + Formate <=> dUTP + CO2 + H2O (R11635, EC 1.1.98.6). Catalysed by ribonucleoside-triphosphate reductase (formate): CSK29544_01532.
  CTP <=> dCTP. CTP + Formate <=> dCTP + CO2 + H2O (R11636, EC 1.1.98.6). Catalysed by ribonucleoside-triphosphate reductase (formate): CSK29544_01532.
  L-Serine <=> D-Serine (R00589, EC 5.1.1.10). Catalysed by amino-acid racemase: CSK29544_01720.
  L-Serine <=> Dehydroalanine. L-Serine <=> Dehydroalanine + H2O (R00590, EC 4.3.1.17). Catalysed by L-serine dehydratase: CSK29544_01759, CSK29544_02742.
  L-Serine <=> L-Cysteine. L-Serine + Hydrogen sulfide <=> L-Cysteine + H2O (R00891, EC 4.2.1.22). Catalysed by cystathionine beta-synthase: CSK29544_04053.
  L-Serine <=> 5,10-Methylenetetrahydromethanopterin. L-Serine + 5,6,7,8-Tetrahydromethanopterin <=> 5,10-Methylenetetrahydromethanopterin + Glycine + H2O (R09099, EC 2.1.2.1). Catalysed by glycine hydroxymethyltransferase: CSK29544_01921.
  Chitobiose <=> N-Acetyl-D-glucosamine. Chitobiose + H2O <=> 2 N-Acetyl-D-glucosamine (R00022, EC 3.2.1.52). Catalysed by beta-N-acetylhexosaminidase: CSK29544_03586; hexosaminidase: CSK29544_03951.
  Uroporphyrinogen I <=> Coproporphyrinogen I. Uroporphyrinogen I <=> Coproporphyrinogen I + 4 CO2 (R04972, EC 4.1.1.37). Catalysed by uroporphyrinogen decarboxylase: CSK29544_00646.
  Heme <=> Heme O. Heme + H2O + trans,trans-Farnesyl diphosphate <=> Heme O + Diphosphate (R07411, EC 2.5.1.141). Catalysed by heme o synthase: CSK29544_04150.
  Hydroxyproline <=> L-1-Pyrroline-3-hydroxy-5-carboxylate. Hydroxyproline + NAD+ <=> L-1-Pyrroline-3-hydroxy-5-carboxylate + NADH + H+ (R03291, EC 1.5.1.2). Catalysed by pyrroline-5-carboxylate reductase: CSK29544_04193.
  Hydroxyproline <=> L-1-Pyrroline-3-hydroxy-5-carboxylate. Hydroxyproline + NADP+ <=> L-1-Pyrroline-3-hydroxy-5-carboxylate + NADPH + H+ (R03293, EC 1.5.1.2). Catalysed by pyrroline-5-carboxylate reductase: CSK29544_04193.
  alpha-D-Ribose 1-phosphate <=> D-Ribose 5-phosphate (R01057, EC 5.4.2.2, 5.4.2.7). Catalysed by phosphoglucomutase: CSK29544_03944; phosphopentomutase: CSK29544_00304.
  UMP <=> UTP. UTP + H2O <=> UMP + Diphosphate (R00662, EC 3.6.1.9, 3.6.1.-). Catalysed by nucleoside triphosphate diphosphatase: CSK29544_01770; nucleoside triphosphate pyrophosphatase: CSK29544_00612; UTP pyrophosphatase: CSK29544_00476.
  UMP <=> Uridine. UMP + H2O <=> Uridine + Orthophosphate (R00963, EC 3.1.3.5, 3.1.3.-). Catalysed by 5'-nucleotidase: CSK29544_03960; 5'/3'-nucleotidase: CSK29544_01793; pyrimidine 5'-nucleotidase: CSK29544_00312; 5'-nucleotidase / UDP-sugar diphosphatase: CSK29544_04069.
  UMP <=> Uracil. UMP + Diphosphate <=> Uracil + 5-Phospho-alpha-D-ribose 1-diphosphate (R00966, EC 2.4.2.9). Catalysed by uracil phosphoribosyltransferase: CSK29544_01972.
  UMP <=> Uridine. UTP + Uridine <=> UDP + UMP (R00967). Catalysed by uridine kinase: CSK29544_02471.
  UMP <=> Uridine. GTP + Uridine <=> GDP + UMP (R00968, EC 2.7.1.48). Catalysed by uridine kinase: CSK29544_02471.
  UMP <=> Uridine. ITP + Uridine <=> IDP + UMP (R00970). Catalysed by uridine kinase: CSK29544_02471.
  UMP <=> Uridine. dGTP + Uridine <=> dGDP + UMP (R01880). Catalysed by uridine kinase: CSK29544_02471.
  UMP <=> Uridine. dTTP + Uridine <=> dTDP + UMP (R02097). Catalysed by uridine kinase: CSK29544_02471.
  UMP <=> Uridine. dCTP + Uridine <=> dCDP + UMP (R02327). Catalysed by uridine kinase: CSK29544_02471.
  UMP <=> Uridine. dUTP + Uridine <=> dUDP + UMP (R02332). Catalysed by uridine kinase: CSK29544_02471.
  UMP <=> Uracil. UMP + H2O <=> Uracil + D-Ribose 5-phosphate (R12955, EC 3.2.2.10). Catalysed by pyrimidine/purine-5'-nucleotide nucleosidase: CSK29544_01761.
  Riboflavin <=> FMN. FMN + H2O <=> Riboflavin + Orthophosphate (R00548, EC 3.1.3.102, 3.1.3.2). Catalysed by 4-phytase / acid phosphatase: CSK29544_03387; FMN hydrolase / 5-amino-6-(5-phospho-D-ribitylamino)uracil phosphatase: CSK29544_03800; FMN hydrolase / 5-amino-6-(5-phospho-D-ribitylamino)uracil phosphatase: CSK29544_00708.
  Thiamin diphosphate <=> Thiamin monophosphate. Thiamin diphosphate + H2O <=> Thiamin monophosphate + Orthophosphate (R00615, EC 3.6.1.-). Catalysed by ribosome biogenesis GTPase / thiamine phosphate phosphatase: CSK29544_01445.
  Thiamin diphosphate <=> Thiamin triphosphate. Thiamin diphosphate + ADP <=> Thiamin triphosphate + AMP (R11319, EC 2.7.4.3). Catalysed by adenylate kinase: CSK29544_04077.
  Inositol 1-phosphate <=> myo-Inositol. Inositol 1-phosphate + H2O <=> myo-Inositol + Orthophosphate (R01185, EC 3.1.3.25). Catalysed by myo-inositol-1(or 4)-monophosphatase: CSK29544_01928.
  myo-Inositol <=> 2,4,6/3,5-Pentahydroxycyclohexanone. myo-Inositol + NAD+ <=> 2,4,6/3,5-Pentahydroxycyclohexanone + NADH + H+ (R01183, EC 1.1.1.18). Catalysed by myo-inositol 2-dehydrogenase / D-chiro-inositol 1-dehydrogenase: CSK29544_04260.
  2,4,6/3,5-Pentahydroxycyclohexanone <=> 3D-3,5/4-Trihydroxycyclohexane-1,2-dione. 2,4,6/3,5-Pentahydroxycyclohexanone <=> 3D-3,5/4-Trihydroxycyclohexane-1,2-dione + H2O (R02782, EC 4.2.1.44). Catalysed by inosose dehydratase: CSK29544_04258.
  3D-3,5/4-Trihydroxycyclohexane-1,2-dione <=> 5-Deoxy-D-glucuronate. 3D-3,5/4-Trihydroxycyclohexane-1,2-dione + H2O <=> 5-Deoxy-D-glucuronate (R08603, EC 3.7.1.22). Catalysed by 3D-(3,5/4)-trihydroxycyclohexane-1,2-dione acylhydrolase (decyclizing): CSK29544_04261.
  5-Deoxy-D-glucuronate <=> 2-Deoxy-5-keto-D-gluconic acid (R08503, EC 5.3.1.30). Catalysed by 5-deoxy-glucuronate isomerase: CSK29544_04265.
  Menaquinone <=> Menaquinol. Menaquinone + H+ + NADH <=> Menaquinol + NAD+ (R02964, EC 1.6.5.2). Catalysed by NAD(P)H dehydrogenase (quinone): CSK29544_02787; NAD(P)H dehydrogenase (quinone): CSK29544_03678; NAD(P)H dehydrogenase (quinone): CSK29544_01485.
  2-Polyprenyl-6-methoxyphenol <=> 2-Polyprenyl-6-methoxy-1,4-benzoquinone. 2-Polyprenyl-6-methoxyphenol + Oxygen <=> 2-Polyprenyl-6-methoxy-1,4-benzoquinone + H2O (R08773, EC 1.14.13.-). Catalysed by 2-octaprenyl-6-methoxyphenol hydroxylase: CSK29544_01684.
  2-Polyprenyl-6-methoxy-1,4-benzoquinone <=> 2-Polyprenyl-3-methyl-6-methoxy-1,4-benzoquinone. 2-Polyprenyl-6-methoxy-1,4-benzoquinone + S-Adenosyl-L-methionine <=> 2-Polyprenyl-3-methyl-6-methoxy-1,4-benzoquinone + S-Adenosyl-L-homocysteine (R08774). Catalysed by demethylmenaquinone methyltransferase / 2-methoxy-6-polyprenyl-1,4-benzoquinol methylase: CSK29544_00688.
  2-Polyprenyl-3-methyl-6-methoxy-1,4-benzoquinone <=> 2-Polyprenyl-3-methyl-5-hydroxy-6-methoxy-1,4-benzoquinone. 2-Polyprenyl-3-methyl-6-methoxy-1,4-benzoquinone + Reduced acceptor + Oxygen <=> 2-Polyprenyl-3-methyl-5-hydroxy-6-methoxy-1,4-benzoquinone + Acceptor + H2O (R08775, EC 1.14.13.-). Catalysed by 3-demethoxyubiquinol 3-hydroxylase: CSK29544_03962.
  Links Ubiquinol and Ubiquinone. 2 Ubiquinol + Oxygen + 4 H+ <=> 2 Ubiquinone + 2 H2O + 4 H+ (R11325, EC 7.1.1.7). Catalysed by cytochrome bd ubiquinol oxidase subunit I: CSK29544_03215, CSK29544_03908, CSK29544_04224; cytochrome bd ubiquinol oxidase subunit II: CSK29544_03216, CSK29544_03907, CSK29544_04225.
  Links Ubiquinol and Ubiquinone. 2 Ubiquinol + Oxygen + 8 H+ <=> 2 Ubiquinone + 2 H2O + 8 H+ (R11335, EC 7.1.1.3). Catalysed by cytochrome o ubiquinol oxidase subunit II: CSK29544_04146; cytochrome o ubiquinol oxidase subunit I: CSK29544_04147.
  L-Homocysteine <=> L-Methionine. S-Methyl-L-methionine + L-Homocysteine <=> 2 L-Methionine (R11063, EC 2.1.1.10). Catalysed by homocysteine S-methyltransferase: CSK29544_04220.
  meso-2,6-Diaminoheptanedioate <=> UDP-N-acetylmuramoyl-L-alanyl-gamma-D-glutamyl-meso-2,6-diaminopimelate. ATP + UDP-N-acetylmuramoyl-L-alanyl-D-glutamate + meso-2,6-Diaminoheptanedioate <=> ADP + Orthophosphate + UDP-N-acetylmuramoyl-L-alanyl-gamma-D-glutamyl-meso-2,6-diaminopimelate (R02788, EC 6.3.2.13). Catalysed by UDP-N-acetylmuramoyl-L-alanyl-D-glutamate--2,6-diaminopimelate ligase: CSK29544_00185.
  UDP-N-acetylmuramoyl-L-alanyl-gamma-D-glutamyl-meso-2,6-diaminopimelate <=> UDP-N-acetylmuramoyl-L-alanyl-D-glutamyl-6-carboxy-L-lysyl-D-alanyl-D-alanine. ATP + UDP-N-acetylmuramoyl-L-alanyl-gamma-D-glutamyl-meso-2,6-diaminopimelate + D-Alanyl-D-alanine <=> ADP + Orthophosphate + UDP-N-acetylmuramoyl-L-alanyl-D-glutamyl-6-carboxy-L-lysyl-D-alanyl-D-alanine (R04617, EC 6.3.2.10). Catalysed by UDP-N-acetylmuramoyl-tripeptide--D-alanyl-D-alanine ligase: CSK29544_00184.
  UDP-N-acetylmuramoyl-L-alanyl-D-glutamyl-6-carboxy-L-lysyl-D-alanyl-D-alanine <=> Undecaprenyl-diphospho-N-acetylmuramoyl-L-alanyl-D-glutamyl-meso-2,6-diaminopimeloyl-D-alanyl-D-alanine. UDP-N-acetylmuramoyl-L-alanyl-D-glutamyl-6-carboxy-L-lysyl-D-alanyl-D-alanine + di-trans,poly-cis-Undecaprenyl phosphate <=> UMP + Undecaprenyl-diphospho-N-acetylmuramoyl-L-alanyl-D-glutamyl-meso-2,6-diaminopimeloyl-D-alanyl-D-alanine (R05630, EC 2.7.8.13). Catalysed by phospho-N-acetylmuramoyl-pentapeptide-transferase: CSK29544_00183.
  Undecaprenyl-diphospho-N-acetylmuramoyl-L-alanyl-D-glutamyl-meso-2,6-diaminopimeloyl-D-alanyl-D-alanine <=> Undecaprenyl-diphospho-N-acetylmuramoyl-(N-acetylglucosamine)-L-alanyl-D-glutamyl-meso-2,6-diaminopimeloyl-D-alanyl-D-alanine. Undecaprenyl-diphospho-N-acetylmuramoyl-L-alanyl-D-glutamyl-meso-2,6-diaminopimeloyl-D-alanyl-D-alanine + UDP-N-acetyl-alpha-D-glucosamine <=> Undecaprenyl-diphospho-N-acetylmuramoyl-(N-acetylglucosamine)-L-alanyl-D-glutamyl-meso-2,6-diaminopimeloyl-D-alanyl-D-alanine + UDP (R05032, EC 2.4.1.227). Catalysed by UDP-N-acetylglucosamine--N-acetylmuramyl-(pentapeptide) pyrophosphoryl-undecaprenol N-acetylglucosamine transferase: CSK29544_00180.
  UDP-glucose <=> D-Glucose 1-phosphate. UDP-glucose + H2O <=> UMP + D-Glucose 1-phosphate (R00287, EC 3.6.1.9). Catalysed by nucleoside triphosphate diphosphatase: CSK29544_01770.
  Sucrose <=> D-Glucose + D-Fructose. Sucrose + H2O <=> D-Fructose + D-Glucose (R00801, EC 3.2.1.20, 3.2.1.26). Catalysed by alpha-glucosidase: CSK29544_03818, CSK29544_03997, CSK29544_04176; beta-fructofuranosidase: CSK29544_00511.
  alpha,alpha-Trehalose <=> D-Glucose. alpha,alpha-Trehalose + H2O <=> 2 D-Glucose (R00010, EC 3.2.1.28). Catalysed by alpha,alpha-trehalase: CSK29544_02783, CSK29544_03111.
  UDP-glucose <=> alpha,alpha'-Trehalose 6-phosphate. UDP-glucose + alpha-D-Glucose 6-phosphate <=> UDP + alpha,alpha'-Trehalose 6-phosphate (R02737, EC 2.4.1.15). Catalysed by trehalose 6-phosphate synthase: CSK29544_02646.
  alpha,alpha'-Trehalose 6-phosphate <=> D-Glucose. H2O + alpha,alpha'-Trehalose 6-phosphate <=> D-Glucose + D-Glucose 6-phosphate (R00837, EC 3.2.1.122, 3.2.1.93). Catalysed by trehalose-6-phosphate hydrolase: CSK29544_01535; maltose-6'-phosphate glucosidase: CSK29544_00891, CSK29544_01945.
  alpha,alpha'-Trehalose 6-phosphate <=> alpha,alpha-Trehalose. alpha,alpha'-Trehalose 6-phosphate + H2O <=> alpha,alpha-Trehalose + Orthophosphate (R02778, EC 3.1.3.12). Catalysed by trehalose 6-phosphate phosphatase: CSK29544_02645.
  UDP-glucose <=> Cellulose. UDP-glucose + Cellulose <=> UDP + Cellulose (R02889, EC 2.4.1.12). Catalysed by cellulose synthase (UDP-forming): CSK29544_01124.
  Cellobiose <=> D-Glucose. Cellobiose + H2O <=> 2 D-Glucose (R00306, EC 3.2.1.21). Catalysed by beta-glucosidase: CSK29544_02430.
  Cellodextrin <=> Cellobiose. Cellodextrin + (n-2) H2O <=> (n-2) D-Glucose + Cellobiose (R02887, EC 3.2.1.21). Catalysed by beta-glucosidase: CSK29544_02430.
  beta-D-Glucoside <=> D-Glucose. beta-D-Glucoside + H2O <=> D-Glucose + ROH (R03527, EC 3.2.1.21). Catalysed by beta-glucosidase: CSK29544_02430.
  L-Xylulose <=> L-Xylulose 1-phosphate. ATP + L-Xylulose <=> ADP + L-Xylulose 1-phosphate (R01902, EC 2.7.1.5). Catalysed by rhamnulokinase: CSK29544_00816.
  L-Xylulose 1-phosphate <=> Glycolaldehyde. L-Xylulose 1-phosphate <=> Glycerone phosphate + Glycolaldehyde (R01785, EC 4.1.2.19). Catalysed by rhamnulose-1-phosphate aldolase: CSK29544_00814.
  L-Arabinose <=> L-Ribulose (R01761, EC 5.3.1.4). Catalysed by L-arabinose isomerase: CSK29544_00210.
  O-Succinyl-L-homoserine <=> 2-Oxobutanoate. O-Succinyl-L-homoserine + H2O <=> 2-Oxobutanoate + Succinate + Ammonia (R00999, EC 2.5.1.48). Catalysed by cystathionine gamma-synthase: CSK29544_00771.
  O-Succinyl-L-homoserine <=> L-Homocysteine. O-Succinyl-L-homoserine + Hydrogen sulfide <=> L-Homocysteine + Succinate (R01288, EC 2.5.1.48). Catalysed by cystathionine gamma-synthase: CSK29544_00771.
  Indolepyruvate <=> Indole-3-acetaldehyde. Indolepyruvate <=> Indole-3-acetaldehyde + CO2 (R01974, EC 4.1.1.74). Catalysed by indolepyruvate decarboxylase: CSK29544_02057.
